Pathway: Carbon metabolism - Paraburkholderia sp. PGU19
KEGG pathway papg01200
Organism: Paraburkholderia sp. PGU19 (Prokaryotes > Bacteria > Betaproteobacteria > Burkholderiales)
Projected from a reference pathway through KEGG orthologs, so not all of it need apply to this organism.
Only part of this genome's gene assignments is listed here.
Class: Pathway map

Citrate cycle, first carbon oxidation, oxaloacetate => 2-oxoglutarate (module M00010, complete in this genome):
(1) Oxaloacetate + Acetyl-CoA <=> Citrate. Citrate + CoA <=> Acetyl-CoA + H2O + Oxaloacetate (R00351, EC 2.3.3.5). Catalysed by 2-methylcitrate synthase: prpC_1 (PPGU19_055980), prpC_2 (PPGU19_068830).
(2) Citrate => Isocitrate. Citrate <=> cis-Aconitate + H2O (R01325, EC 4.2.1.3). Catalysed by aconitate hydratase 2 / 2-methylisocitrate dehydratase: acnB (PPGU19_073300). Then: Isocitrate <=> cis-Aconitate + H2O (R01900, EC 4.2.1.3). Catalysed by aconitate hydratase 2 / 2-methylisocitrate dehydratase: acnB. Alternatively: Citrate <=> Isocitrate (R01324, EC 4.2.1.3). Catalysed by aconitate hydratase 2 / 2-methylisocitrate dehydratase: acnB.
(3) Isocitrate => 2-Oxoglutarate. Isocitrate + NADP+ <=> Oxalosuccinate + NADPH + H+ (R01899, EC 1.1.1.42). Catalysed by isocitrate dehydrogenase: icd (PPGU19_006990), icd2 (PPGU19_041770). Then: Oxalosuccinate <=> 2-Oxoglutarate + CO2 (R00268, EC 1.1.1.42). Catalysed by isocitrate dehydrogenase: icd, icd2. Alternatively: Isocitrate + NADP+ <=> 2-Oxoglutarate + CO2 + NADPH + H+ (R00267, EC 1.1.1.42). Catalysed by isocitrate dehydrogenase: icd, icd2.

Citrate cycle (TCA cycle, Krebs cycle) (module M00009, partly present):
(1) Acetyl-CoA + Oxaloacetate <=> Citrate. Reaction R00351 (prpC_1, prpC_2), as in step 1 of module M00010.
(2) Citrate => Isocitrate. Reaction R01325 (acnB), as in step 2 of module M00010. Then: Reaction R01900 (acnB), as in step 2 of module M00010. Alternatively: Reaction R01324 (acnB), as in step 2 of module M00010.
(3) Isocitrate => 2-Oxoglutarate. Reaction R01899 (icd, icd2), as in step 3 of module M00010. Then: Reaction R00268 (icd, icd2), as in step 3 of module M00010. Alternatively: Reaction R00267 (icd, icd2), as in step 3 of module M00010.
(4) 2-Oxoglutarate + Enzyme N6-(lipoyl)lysine => [Dihydrolipoyllysine-residue succinyltransferase] S-succinyldihydrolipoyllysine. 2-Oxoglutarate + Thiamin diphosphate <=> 3-Carboxy-1-hydroxypropyl-ThPP + CO2 (R00621, EC 1.2.4.2). Catalysed by 2-oxoglutarate dehydrogenase E1 component: sucA_1 (PPGU19_020360). Then: 3-Carboxy-1-hydroxypropyl-ThPP + Enzyme N6-(lipoyl)lysine <=> [Dihydrolipoyllysine-residue succinyltransferase] S-succinyldihydrolipoyllysine + Thiamin diphosphate (R03316, EC 1.2.4.2). Catalysed by 2-oxoglutarate dehydrogenase E1 component: sucA_1. Alternatively: 2-Oxoglutarate + Enzyme N6-(lipoyl)lysine <=> [Dihydrolipoyllysine-residue succinyltransferase] S-succinyldihydrolipoyllysine + CO2 (R01700, EC 1.2.4.2). Catalysed by 2-oxoglutarate dehydrogenase E1 component: sucA_1.
(5) [Dihydrolipoyllysine-residue succinyltransferase] S-succinyldihydrolipoyllysine => Succinyl-CoA + Enzyme N6-(dihydrolipoyl)lysine. Succinyl-CoA + Enzyme N6-(dihydrolipoyl)lysine <=> CoA + [Dihydrolipoyllysine-residue succinyltransferase] S-succinyldihydrolipoyllysine (R02570, EC 2.3.1.61). Catalysed by 2-oxoglutarate dehydrogenase E2 component (dihydrolipoamide succinyltransferase): sucB (PPGU19_020350).
(6) Enzyme N6-(dihydrolipoyl)lysine => Enzyme N6-(lipoyl)lysine. Reaction R07618.
(7) Succinyl-CoA <=> Succinate. ATP + Succinate + CoA <=> ADP + Orthophosphate + Succinyl-CoA (R00405, EC 6.2.1.5). Catalysed by succinyl-CoA synthetase beta subunit: sucC_1 (PPGU19_005690).
(8) Succinate <=> Fumarate. Quinone + Succinate <=> Hydroquinone + Fumarate (R02164, EC 1.3.5.1). Catalysed by succinate dehydrogenase iron-sulfur subunit: sdhB-1_1 (PPGU19_056060), sdhB-1_2 (PPGU19_076480).
(9) Fumarate <=> (S)-Malate. (S)-Malate <=> Fumarate + H2O (R01082, EC 4.2.1.2). Catalysed by fumarate hydratase, class II: fumC (PPGU19_009530).
(10) (S)-Malate => Oxaloacetate. Reaction R00342 or R00361.

Glycolysis, core module involving three-carbon compounds (module M00002, partly present):
(1) Glycerone phosphate <=> D-Glyceraldehyde 3-phosphate. D-Glyceraldehyde 3-phosphate <=> Glycerone phosphate (R01015, EC 5.3.1.1). Catalysed by triosephosphate isomerase (TIM): tpiA (PPGU19_022780).
(2) D-Glyceraldehyde 3-phosphate <=> 3-Phospho-D-glyceroyl phosphate. D-Glyceraldehyde 3-phosphate + Orthophosphate + NAD+ <=> 3-Phospho-D-glyceroyl phosphate + NADH + H+ (R01061, EC 1.2.1.12). Catalysed by glyceraldehyde 3-phosphate dehydrogenase (phosphorylating): gap (PPGU19_029700).
(3) 3-Phospho-D-glyceroyl phosphate <=> 3-Phospho-D-glycerate. ATP + 3-Phospho-D-glycerate <=> ADP + 3-Phospho-D-glyceroyl phosphate (R01512, EC 2.7.2.3). Catalysed by phosphoglycerate kinase: pgk (PPGU19_005850).
(4) 3-Phospho-D-glycerate <=> 2-Phospho-D-glycerate. 2-Phospho-D-glycerate <=> 3-Phospho-D-glycerate (R01518, EC 5.4.2.11). Catalysed by 2,3-bisphosphoglycerate-dependent phosphoglycerate mutase: gpmA (PPGU19_002800).
(5) 2-Phospho-D-glycerate <=> Phosphoenolpyruvate. Reaction R00658.
(6) Phosphoenolpyruvate => Pyruvate. ATP + Pyruvate <=> ADP + Phosphoenolpyruvate (R00200, EC 2.7.1.40). Catalysed by pyruvate kinase: pyk (PPGU19_005860).

Entner-Doudoroff pathway, glucose-6P => glyceraldehyde-3P + pyruvate (module M00008, partly present):
(1) beta-D-Glucose 6-phosphate => D-Glucono-1,5-lactone 6-phosphate. beta-D-Glucose 6-phosphate + NADP+ <=> D-Glucono-1,5-lactone 6-phosphate + NADPH + H+ (R02736, EC 1.1.1.363, 1.1.1.49). Catalysed by glucose-6-phosphate 1-dehydrogenase: zwf_1 (PPGU19_007650).
(2) D-Glucono-1,5-lactone 6-phosphate => 6-Phospho-D-gluconate. Reaction R02035.
(3) 6-Phospho-D-gluconate => 2-Dehydro-3-deoxy-6-phospho-D-gluconate. 6-Phospho-D-gluconate <=> 2-Dehydro-3-deoxy-6-phospho-D-gluconate + H2O (R02036, EC 4.2.1.12). Catalysed by phosphogluconate dehydratase: edd (PPGU19_029540).
(4) 2-Dehydro-3-deoxy-6-phospho-D-gluconate <=> D-Glyceraldehyde 3-phosphate + Pyruvate (R05605, EC 4.1.2.14). Catalysed by 2-dehydro-3-deoxyphosphogluconate aldolase / (4S)-4-hydroxy-2-oxoglutarate aldolase: eda (PPGU19_029530).

Further reactions:
  Acetyl-CoA => Malonyl-CoA. ATP + Acetyl-CoA + HCO3- <=> ADP + Orthophosphate + Malonyl-CoA (R00742, EC 6.4.1.2). Catalysed by acetyl-CoA carboxylase, biotin carboxylase subunit: accC (PPGU19_030010); acetyl-CoA carboxylase carboxyl transferase subunit beta: accD (PPGU19_056210).
  Phosphoenolpyruvate => Oxaloacetate. Orthophosphate + Oxaloacetate <=> H2O + Phosphoenolpyruvate + CO2 (R00345, EC 4.1.1.31). Catalysed by phosphoenolpyruvate carboxylase: ppc (PPGU19_024280).
  D-Ribose 5-phosphate <=> D-Ribulose 5-phosphate (R01056, EC 5.3.1.6). Catalysed by ribose 5-phosphate isomerase A: rpiA (PPGU19_020030).
  Glyoxylate + L-Glutamate => 2-Oxoglutarate + Glycine. Glycine + 2-Oxoglutarate <=> Glyoxylate + L-Glutamate (R00372, EC 2.6.1.44). Catalysed by alanine-glyoxylate transaminase / serine-glyoxylate transaminase / serine-pyruvate transaminase: PPGU19_052810.
  Glyoxylate => Glycine. L-Alanine + Glyoxylate <=> Pyruvate + Glycine (R00369, EC 2.6.1.44). Catalysed by alanine-glyoxylate transaminase / serine-glyoxylate transaminase / serine-pyruvate transaminase: PPGU19_052810.
  L-Serine + Glyoxylate <=> Hydroxypyruvate + Glycine (R00588, EC 2.6.1.45). Catalysed by alanine-glyoxylate transaminase / serine-glyoxylate transaminase / serine-pyruvate transaminase: PPGU19_052810.
  Glycine => Ammonia. Glycine + Tetrahydrofolate + NAD+ <=> 5,10-Methylenetetrahydrofolate + Ammonia + CO2 + NADH + H+ (R01221, EC 1.4.1.27). Catalysed by glycine cleavage system T protein (aminomethyltransferase): gcvT (PPGU19_034060).
  beta-D-Glucose 6-phosphate => D-Glucono-1,5-lactone 6-phosphate. beta-D-Glucose 6-phosphate + NAD+ <=> D-Glucono-1,5-lactone 6-phosphate + NADH + H+ (R10907, EC 1.1.1.363). Catalysed by glucose-6-phosphate 1-dehydrogenase: zwf_1.
  Formylmethanofuran => 5-Formyl-5,6,7,8-tetrahydromethanopterin. Formylmethanofuran + 5,6,7,8-Tetrahydromethanopterin <=> Methanofuran + 5-Formyl-5,6,7,8-tetrahydromethanopterin (R03390, EC 2.3.1.101). Catalysed by formylmethanofuran--tetrahydromethanopterin N-formyltransferase: ffsA_1 (PPGU19_065110), ffsA_2 (PPGU19_083630).
  10-Formyltetrahydrofolate => 5,10-Methenyltetrahydrofolate. 5,10-Methenyltetrahydrofolate + H2O <=> 10-Formyltetrahydrofolate + H+ (R01655, EC 3.5.4.9). Catalysed by methylenetetrahydrofolate dehydrogenase (NADP+) / methenyltetrahydrofolate cyclohydrolase: folD (PPGU19_013090).
  5,10-Methenyltetrahydrofolate => 5,10-Methylenetetrahydrofolate. 5,10-Methylenetetrahydrofolate + NADP+ <=> 5,10-Methenyltetrahydrofolate + NADPH (R01220, EC 1.5.1.5). Catalysed by methylenetetrahydrofolate dehydrogenase (NADP+) / methenyltetrahydrofolate cyclohydrolase: folD.
  3-Oxopropanoate => Acetyl-CoA. 3-Oxopropanoate + CoA + NAD+ <=> Acetyl-CoA + CO2 + NADH + H+ (R00705, EC 1.2.1.18, 1.2.1.27). Catalysed by malonate-semialdehyde dehydrogenase (acetylating) / methylmalonate-semialdehyde dehydrogenase: mmsA-1_1 (PPGU19_034460), mmsA_1 (PPGU19_046070).
  3-Oxopropanoate => Acetyl-CoA. 3-Oxopropanoate + CoA + NADP+ <=> Acetyl-CoA + CO2 + NADPH + H+ (R00706, EC 1.2.1.18). Catalysed by malonate-semialdehyde dehydrogenase (acetylating) / methylmalonate-semialdehyde dehydrogenase: mmsA-1_1, mmsA_1.
  [Protein]-S8-aminomethyldihydrolipoyllysine + Tetrahydrofolate <=> Dihydrolipoylprotein + 5,10-Methylenetetrahydrofolate + Ammonia (R04125, EC 2.1.2.10). Catalysed by glycine cleavage system T protein (aminomethyltransferase): gcvT.
  3-Phosphonooxypyruvate => O-Phospho-L-serine. O-Phospho-L-serine + 2-Oxoglutarate <=> 3-Phosphonooxypyruvate + L-Glutamate (R04173, EC 2.6.1.52). Catalysed by phosphoserine aminotransferase: serC-1 (PPGU19_008930).
  D-Ribose 5-phosphate <=> 5-Phospho-alpha-D-ribose 1-diphosphate. ATP + D-Ribose 5-phosphate <=> AMP + 5-Phospho-alpha-D-ribose 1-diphosphate (R01049, EC 2.7.6.1). Catalysed by ribose-phosphate pyrophosphokinase: prs (PPGU19_003290).
  2-Methylcitrate => 2-Methyl-trans-aconitate. 2-Methylcitrate <=> 2-Methyl-trans-aconitate + H2O (R11263, EC 4.2.1.117). Catalysed by 2-methylcitrate dehydratase (2-methyl-trans-aconitate forming): acnM (PPGU19_068840).
  (Z)-But-2-ene-1,2,3-tricarboxylate <=> (2S,3R)-3-Hydroxybutane-1,2,3-tricarboxylate. (2S,3R)-3-Hydroxybutane-1,2,3-tricarboxylate <=> (Z)-But-2-ene-1,2,3-tricarboxylate + H2O (R04425, EC 4.2.1.99). Catalysed by aconitate hydratase 2 / 2-methylisocitrate dehydratase: acnB.
  Isocitrate => Glyoxylate. Isocitrate <=> Succinate + Glyoxylate (R00479, EC 4.1.3.1). Catalysed by isocitrate/methylisocitrate lyase: aceA (PPGU19_014250).
  2-Oxoglutarate => Succinyl-CoA. 2-Oxoglutarate + CoA + NAD+ <=> Succinyl-CoA + CO2 + NADH + H+ (R08549, EC 1.2.1.105). Catalysed by 2-oxoglutarate dehydrogenase E1 component: sucA_1; 2-oxoglutarate dehydrogenase E2 component (dihydrolipoamide succinyltransferase): sucB.
  Formaldehyde => Formate. Formaldehyde + NAD+ + H2O <=> Formate + NADH + H+ (R00604, EC 1.2.1.46). Catalysed by glutathione-independent formaldehyde dehydrogenase: fdhA_1 (PPGU19_039320), fdhA_2 (PPGU19_096200).
  D-Glucono-1,5-lactone => D-Gluconic acid. D-Glucono-1,5-lactone + H2O <=> D-Gluconic acid (R01519, EC 3.1.1.17). Catalysed by gluconolactonase: PPGU19_051270.

Other genes on the map:
  prpB_1 (PPGU19_055990): methylisocitrate lyase [K03417; EC 4.1.3.30]
  prpB_2 (PPGU19_068820): methylisocitrate lyase [K03417; EC 4.1.3.30]

Modules complete in this genome:
  Citrate cycle, first carbon oxidation, oxaloacetate => 2-oxoglutarate (M00010)
  Citrate cycle, second carbon oxidation, 2-oxoglutarate => oxaloacetate (M00011)
  Glyoxylate cycle (M00012)
  PRPP biosynthesis, ribose-5P => PRPP (M00005)
  Pentose phosphate pathway, non-oxidative phase, fructose-6P => ribose-5P (M00007)
  Methylcitrate cycle (M00982)
